model_merged_ori (HerbertYao/algal-pcFBA): Reactions with no subsystem (part 31 of 31)
Organism: Chlamydomonas reinhardtii
10541 reactions and 434 genes.

- 1.10087 cplx_x(369) → enzyme_TAGAH1819Z18111Z1819Z. enzymeForm_TAGAH1819Z18111Z1819Z_cplx_x(369), no gene assigned.
- 1.10087 cplx_x(369) → enzyme_TAGAH1819Z18111Z1819Z_rev. enzymeForm_TAGAH1819Z18111Z1819Z_rev_cplx_x(369), no gene assigned.
- 0.43589 cplx_x(370) → enzyme_TAGAH1819Z18111Z1819Z. enzymeForm_TAGAH1819Z18111Z1819Z_cplx_x(370), no gene assigned.
- 0.43589 cplx_x(370) → enzyme_TAGAH1819Z18111Z1819Z_rev. enzymeForm_TAGAH1819Z18111Z1819Z_rev_cplx_x(370), no gene assigned.
- 0.815345 cplx_x(372) → enzyme_TAGAH1819Z18111Z1819Z. enzymeForm_TAGAH1819Z18111Z1819Z_cplx_x(372), no gene assigned.
- 0.815345 cplx_x(372) → enzyme_TAGAH1819Z18111Z1819Z_rev. enzymeForm_TAGAH1819Z18111Z1819Z_rev_cplx_x(372), no gene assigned.
- 0.606585 cplx_x(375) → enzyme_TAGAH1819Z18111Z1819Z. enzymeForm_TAGAH1819Z18111Z1819Z_cplx_x(375), no gene assigned.
- 0.606585 cplx_x(375) → enzyme_TAGAH1819Z18111Z1819Z_rev. enzymeForm_TAGAH1819Z18111Z1819Z_rev_cplx_x(375), no gene assigned.
- 1.12682 cplx_x(374) → enzyme_TAGAH1819Z18111Z1819Z. enzymeForm_TAGAH1819Z18111Z1819Z_cplx_x(374), no gene assigned.
- 1.12682 cplx_x(374) → enzyme_TAGAH1819Z18111Z1819Z_rev. enzymeForm_TAGAH1819Z18111Z1819Z_rev_cplx_x(374), no gene assigned.
- 1.14123 cplx_x(378) → enzyme_TAGAH1819Z18111Z1819Z. enzymeForm_TAGAH1819Z18111Z1819Z_cplx_x(378), no gene assigned.
- 1.14123 cplx_x(378) → enzyme_TAGAH1819Z18111Z1819Z_rev. enzymeForm_TAGAH1819Z18111Z1819Z_rev_cplx_x(378), no gene assigned.
- 0.794914 cplx_x(379) → enzyme_TAGAH1819Z18111Z1819Z. enzymeForm_TAGAH1819Z18111Z1819Z_cplx_x(379), no gene assigned.
- 0.794914 cplx_x(379) → enzyme_TAGAH1819Z18111Z1819Z_rev. enzymeForm_TAGAH1819Z18111Z1819Z_rev_cplx_x(379), no gene assigned.
- 0.695166 cplx_x(371) → enzyme_TAGAH1819Z18111Z1819Z. enzymeForm_TAGAH1819Z18111Z1819Z_cplx_x(371), no gene assigned.
- 0.695166 cplx_x(371) → enzyme_TAGAH1819Z18111Z1819Z_rev. enzymeForm_TAGAH1819Z18111Z1819Z_rev_cplx_x(371), no gene assigned.
- 2.22102 cplx_x(366) → enzyme_TAGAH1819Z18111Z1835Z9Z12Z. enzymeForm_TAGAH1819Z18111Z1835Z9Z12Z_cplx_x(366), no gene assigned.
- 2.22102 cplx_x(366) → enzyme_TAGAH1819Z18111Z1835Z9Z12Z_rev. enzymeForm_TAGAH1819Z18111Z1835Z9Z12Z_rev_cplx_x(366), no gene assigned.
- 0.63196 cplx_x(367) → enzyme_TAGAH1819Z18111Z1835Z9Z12Z. enzymeForm_TAGAH1819Z18111Z1835Z9Z12Z_cplx_x(367), no gene assigned.
- 0.63196 cplx_x(367) → enzyme_TAGAH1819Z18111Z1835Z9Z12Z_rev. enzymeForm_TAGAH1819Z18111Z1835Z9Z12Z_rev_cplx_x(367), no gene assigned.
- 1.33801 cplx_x(376) → enzyme_TAGAH1819Z18111Z1835Z9Z12Z. enzymeForm_TAGAH1819Z18111Z1835Z9Z12Z_cplx_x(376), no gene assigned.
- 1.33801 cplx_x(376) → enzyme_TAGAH1819Z18111Z1835Z9Z12Z_rev. enzymeForm_TAGAH1819Z18111Z1835Z9Z12Z_rev_cplx_x(376), no gene assigned.
- 1.39147 cplx_x(377) → enzyme_TAGAH1819Z18111Z1835Z9Z12Z. enzymeForm_TAGAH1819Z18111Z1835Z9Z12Z_cplx_x(377), no gene assigned.
- 1.39147 cplx_x(377) → enzyme_TAGAH1819Z18111Z1835Z9Z12Z_rev. enzymeForm_TAGAH1819Z18111Z1835Z9Z12Z_rev_cplx_x(377), no gene assigned.
- 1.13457 cplx_x(373) → enzyme_TAGAH1819Z18111Z1835Z9Z12Z. enzymeForm_TAGAH1819Z18111Z1835Z9Z12Z_cplx_x(373), no gene assigned.
- 1.13457 cplx_x(373) → enzyme_TAGAH1819Z18111Z1835Z9Z12Z_rev. enzymeForm_TAGAH1819Z18111Z1835Z9Z12Z_rev_cplx_x(373), no gene assigned.
- 0.721914 cplx_x(368) → enzyme_TAGAH1819Z18111Z1835Z9Z12Z. enzymeForm_TAGAH1819Z18111Z1835Z9Z12Z_cplx_x(368), no gene assigned.
- 0.721914 cplx_x(368) → enzyme_TAGAH1819Z18111Z1835Z9Z12Z_rev. enzymeForm_TAGAH1819Z18111Z1835Z9Z12Z_rev_cplx_x(368), no gene assigned.
- 1.10087 cplx_x(369) → enzyme_TAGAH1819Z18111Z1835Z9Z12Z. enzymeForm_TAGAH1819Z18111Z1835Z9Z12Z_cplx_x(369), no gene assigned.
- 1.10087 cplx_x(369) → enzyme_TAGAH1819Z18111Z1835Z9Z12Z_rev. enzymeForm_TAGAH1819Z18111Z1835Z9Z12Z_rev_cplx_x(369), no gene assigned.
- 0.43589 cplx_x(370) → enzyme_TAGAH1819Z18111Z1835Z9Z12Z. enzymeForm_TAGAH1819Z18111Z1835Z9Z12Z_cplx_x(370), no gene assigned.
- 0.43589 cplx_x(370) → enzyme_TAGAH1819Z18111Z1835Z9Z12Z_rev. enzymeForm_TAGAH1819Z18111Z1835Z9Z12Z_rev_cplx_x(370), no gene assigned.
- 0.815345 cplx_x(372) → enzyme_TAGAH1819Z18111Z1835Z9Z12Z. enzymeForm_TAGAH1819Z18111Z1835Z9Z12Z_cplx_x(372), no gene assigned.
- 0.815345 cplx_x(372) → enzyme_TAGAH1819Z18111Z1835Z9Z12Z_rev. enzymeForm_TAGAH1819Z18111Z1835Z9Z12Z_rev_cplx_x(372), no gene assigned.
- 0.606585 cplx_x(375) → enzyme_TAGAH1819Z18111Z1835Z9Z12Z. enzymeForm_TAGAH1819Z18111Z1835Z9Z12Z_cplx_x(375), no gene assigned.
- 0.606585 cplx_x(375) → enzyme_TAGAH1819Z18111Z1835Z9Z12Z_rev. enzymeForm_TAGAH1819Z18111Z1835Z9Z12Z_rev_cplx_x(375), no gene assigned.
- 1.12682 cplx_x(374) → enzyme_TAGAH1819Z18111Z1835Z9Z12Z. enzymeForm_TAGAH1819Z18111Z1835Z9Z12Z_cplx_x(374), no gene assigned.
- 1.12682 cplx_x(374) → enzyme_TAGAH1819Z18111Z1835Z9Z12Z_rev. enzymeForm_TAGAH1819Z18111Z1835Z9Z12Z_rev_cplx_x(374), no gene assigned.
- 1.14123 cplx_x(378) → enzyme_TAGAH1819Z18111Z1835Z9Z12Z. enzymeForm_TAGAH1819Z18111Z1835Z9Z12Z_cplx_x(378), no gene assigned.
- 1.14123 cplx_x(378) → enzyme_TAGAH1819Z18111Z1835Z9Z12Z_rev. enzymeForm_TAGAH1819Z18111Z1835Z9Z12Z_rev_cplx_x(378), no gene assigned.
- 0.794914 cplx_x(379) → enzyme_TAGAH1819Z18111Z1835Z9Z12Z. enzymeForm_TAGAH1819Z18111Z1835Z9Z12Z_cplx_x(379), no gene assigned.
- 0.794914 cplx_x(379) → enzyme_TAGAH1819Z18111Z1835Z9Z12Z_rev. enzymeForm_TAGAH1819Z18111Z1835Z9Z12Z_rev_cplx_x(379), no gene assigned.
- 0.695166 cplx_x(371) → enzyme_TAGAH1819Z18111Z1835Z9Z12Z. enzymeForm_TAGAH1819Z18111Z1835Z9Z12Z_cplx_x(371), no gene assigned.
- 0.695166 cplx_x(371) → enzyme_TAGAH1819Z18111Z1835Z9Z12Z_rev. enzymeForm_TAGAH1819Z18111Z1835Z9Z12Z_rev_cplx_x(371), no gene assigned.
- 2.22102 cplx_x(366) → enzyme_TAGAH1819Z18111Z1845Z9Z12Z15Z. enzymeForm_TAGAH1819Z18111Z1845Z9Z12Z15Z_cplx_x(366), no gene assigned.
- 2.22102 cplx_x(366) → enzyme_TAGAH1819Z18111Z1845Z9Z12Z15Z_rev. enzymeForm_TAGAH1819Z18111Z1845Z9Z12Z15Z_rev_cplx_x(366), no gene assigned.
- 0.63196 cplx_x(367) → enzyme_TAGAH1819Z18111Z1845Z9Z12Z15Z. enzymeForm_TAGAH1819Z18111Z1845Z9Z12Z15Z_cplx_x(367), no gene assigned.
- 0.63196 cplx_x(367) → enzyme_TAGAH1819Z18111Z1845Z9Z12Z15Z_rev. enzymeForm_TAGAH1819Z18111Z1845Z9Z12Z15Z_rev_cplx_x(367), no gene assigned.
- 1.33801 cplx_x(376) → enzyme_TAGAH1819Z18111Z1845Z9Z12Z15Z. enzymeForm_TAGAH1819Z18111Z1845Z9Z12Z15Z_cplx_x(376), no gene assigned.
- 1.33801 cplx_x(376) → enzyme_TAGAH1819Z18111Z1845Z9Z12Z15Z_rev. enzymeForm_TAGAH1819Z18111Z1845Z9Z12Z15Z_rev_cplx_x(376), no gene assigned.
- 1.39147 cplx_x(377) → enzyme_TAGAH1819Z18111Z1845Z9Z12Z15Z. enzymeForm_TAGAH1819Z18111Z1845Z9Z12Z15Z_cplx_x(377), no gene assigned.
- 1.39147 cplx_x(377) → enzyme_TAGAH1819Z18111Z1845Z9Z12Z15Z_rev. enzymeForm_TAGAH1819Z18111Z1845Z9Z12Z15Z_rev_cplx_x(377), no gene assigned.
- 1.13457 cplx_x(373) → enzyme_TAGAH1819Z18111Z1845Z9Z12Z15Z. enzymeForm_TAGAH1819Z18111Z1845Z9Z12Z15Z_cplx_x(373), no gene assigned.
- 1.13457 cplx_x(373) → enzyme_TAGAH1819Z18111Z1845Z9Z12Z15Z_rev. enzymeForm_TAGAH1819Z18111Z1845Z9Z12Z15Z_rev_cplx_x(373), no gene assigned.
- 0.721914 cplx_x(368) → enzyme_TAGAH1819Z18111Z1845Z9Z12Z15Z. enzymeForm_TAGAH1819Z18111Z1845Z9Z12Z15Z_cplx_x(368), no gene assigned.
- 0.721914 cplx_x(368) → enzyme_TAGAH1819Z18111Z1845Z9Z12Z15Z_rev. enzymeForm_TAGAH1819Z18111Z1845Z9Z12Z15Z_rev_cplx_x(368), no gene assigned.
- 1.10087 cplx_x(369) → enzyme_TAGAH1819Z18111Z1845Z9Z12Z15Z. enzymeForm_TAGAH1819Z18111Z1845Z9Z12Z15Z_cplx_x(369), no gene assigned.
- 1.10087 cplx_x(369) → enzyme_TAGAH1819Z18111Z1845Z9Z12Z15Z_rev. enzymeForm_TAGAH1819Z18111Z1845Z9Z12Z15Z_rev_cplx_x(369), no gene assigned.
- 0.43589 cplx_x(370) → enzyme_TAGAH1819Z18111Z1845Z9Z12Z15Z. enzymeForm_TAGAH1819Z18111Z1845Z9Z12Z15Z_cplx_x(370), no gene assigned.
- 0.43589 cplx_x(370) → enzyme_TAGAH1819Z18111Z1845Z9Z12Z15Z_rev. enzymeForm_TAGAH1819Z18111Z1845Z9Z12Z15Z_rev_cplx_x(370), no gene assigned.
- 0.815345 cplx_x(372) → enzyme_TAGAH1819Z18111Z1845Z9Z12Z15Z. enzymeForm_TAGAH1819Z18111Z1845Z9Z12Z15Z_cplx_x(372), no gene assigned.
- 0.815345 cplx_x(372) → enzyme_TAGAH1819Z18111Z1845Z9Z12Z15Z_rev. enzymeForm_TAGAH1819Z18111Z1845Z9Z12Z15Z_rev_cplx_x(372), no gene assigned.
- 0.606585 cplx_x(375) → enzyme_TAGAH1819Z18111Z1845Z9Z12Z15Z. enzymeForm_TAGAH1819Z18111Z1845Z9Z12Z15Z_cplx_x(375), no gene assigned.
- 0.606585 cplx_x(375) → enzyme_TAGAH1819Z18111Z1845Z9Z12Z15Z_rev. enzymeForm_TAGAH1819Z18111Z1845Z9Z12Z15Z_rev_cplx_x(375), no gene assigned.
- 1.12682 cplx_x(374) → enzyme_TAGAH1819Z18111Z1845Z9Z12Z15Z. enzymeForm_TAGAH1819Z18111Z1845Z9Z12Z15Z_cplx_x(374), no gene assigned.
- 1.12682 cplx_x(374) → enzyme_TAGAH1819Z18111Z1845Z9Z12Z15Z_rev. enzymeForm_TAGAH1819Z18111Z1845Z9Z12Z15Z_rev_cplx_x(374), no gene assigned.
- 1.14123 cplx_x(378) → enzyme_TAGAH1819Z18111Z1845Z9Z12Z15Z. enzymeForm_TAGAH1819Z18111Z1845Z9Z12Z15Z_cplx_x(378), no gene assigned.
- 1.14123 cplx_x(378) → enzyme_TAGAH1819Z18111Z1845Z9Z12Z15Z_rev. enzymeForm_TAGAH1819Z18111Z1845Z9Z12Z15Z_rev_cplx_x(378), no gene assigned.
- 0.794914 cplx_x(379) → enzyme_TAGAH1819Z18111Z1845Z9Z12Z15Z. enzymeForm_TAGAH1819Z18111Z1845Z9Z12Z15Z_cplx_x(379), no gene assigned.
- 0.794914 cplx_x(379) → enzyme_TAGAH1819Z18111Z1845Z9Z12Z15Z_rev. enzymeForm_TAGAH1819Z18111Z1845Z9Z12Z15Z_rev_cplx_x(379), no gene assigned.
- 0.695166 cplx_x(371) → enzyme_TAGAH1819Z18111Z1845Z9Z12Z15Z. enzymeForm_TAGAH1819Z18111Z1845Z9Z12Z15Z_cplx_x(371), no gene assigned.
- 0.695166 cplx_x(371) → enzyme_TAGAH1819Z18111Z1845Z9Z12Z15Z_rev. enzymeForm_TAGAH1819Z18111Z1845Z9Z12Z15Z_rev_cplx_x(371), no gene assigned.
- 2.22102 cplx_x(366) → enzyme_TAGAH1819Z1819Z160. enzymeForm_TAGAH1819Z1819Z160_cplx_x(366), no gene assigned.
- 2.22102 cplx_x(366) → enzyme_TAGAH1819Z1819Z160_rev. enzymeForm_TAGAH1819Z1819Z160_rev_cplx_x(366), no gene assigned.
- 0.63196 cplx_x(367) → enzyme_TAGAH1819Z1819Z160. enzymeForm_TAGAH1819Z1819Z160_cplx_x(367), no gene assigned.
- 0.63196 cplx_x(367) → enzyme_TAGAH1819Z1819Z160_rev. enzymeForm_TAGAH1819Z1819Z160_rev_cplx_x(367), no gene assigned.
- 1.33801 cplx_x(376) → enzyme_TAGAH1819Z1819Z160. enzymeForm_TAGAH1819Z1819Z160_cplx_x(376), no gene assigned.
- 1.33801 cplx_x(376) → enzyme_TAGAH1819Z1819Z160_rev. enzymeForm_TAGAH1819Z1819Z160_rev_cplx_x(376), no gene assigned.
- 1.39147 cplx_x(377) → enzyme_TAGAH1819Z1819Z160. enzymeForm_TAGAH1819Z1819Z160_cplx_x(377), no gene assigned.
- 1.39147 cplx_x(377) → enzyme_TAGAH1819Z1819Z160_rev. enzymeForm_TAGAH1819Z1819Z160_rev_cplx_x(377), no gene assigned.
- 1.13457 cplx_x(373) → enzyme_TAGAH1819Z1819Z160. enzymeForm_TAGAH1819Z1819Z160_cplx_x(373), no gene assigned.
- 1.13457 cplx_x(373) → enzyme_TAGAH1819Z1819Z160_rev. enzymeForm_TAGAH1819Z1819Z160_rev_cplx_x(373), no gene assigned.
- 0.721914 cplx_x(368) → enzyme_TAGAH1819Z1819Z160. enzymeForm_TAGAH1819Z1819Z160_cplx_x(368), no gene assigned.
- 0.721914 cplx_x(368) → enzyme_TAGAH1819Z1819Z160_rev. enzymeForm_TAGAH1819Z1819Z160_rev_cplx_x(368), no gene assigned.
- 1.10087 cplx_x(369) → enzyme_TAGAH1819Z1819Z160. enzymeForm_TAGAH1819Z1819Z160_cplx_x(369), no gene assigned.
- 1.10087 cplx_x(369) → enzyme_TAGAH1819Z1819Z160_rev. enzymeForm_TAGAH1819Z1819Z160_rev_cplx_x(369), no gene assigned.
- 0.43589 cplx_x(370) → enzyme_TAGAH1819Z1819Z160. enzymeForm_TAGAH1819Z1819Z160_cplx_x(370), no gene assigned.
- 0.43589 cplx_x(370) → enzyme_TAGAH1819Z1819Z160_rev. enzymeForm_TAGAH1819Z1819Z160_rev_cplx_x(370), no gene assigned.
- 0.815345 cplx_x(372) → enzyme_TAGAH1819Z1819Z160. enzymeForm_TAGAH1819Z1819Z160_cplx_x(372), no gene assigned.
- 0.815345 cplx_x(372) → enzyme_TAGAH1819Z1819Z160_rev. enzymeForm_TAGAH1819Z1819Z160_rev_cplx_x(372), no gene assigned.
- 0.606585 cplx_x(375) → enzyme_TAGAH1819Z1819Z160. enzymeForm_TAGAH1819Z1819Z160_cplx_x(375), no gene assigned.
- 0.606585 cplx_x(375) → enzyme_TAGAH1819Z1819Z160_rev. enzymeForm_TAGAH1819Z1819Z160_rev_cplx_x(375), no gene assigned.
- 1.12682 cplx_x(374) → enzyme_TAGAH1819Z1819Z160. enzymeForm_TAGAH1819Z1819Z160_cplx_x(374), no gene assigned.
- 1.12682 cplx_x(374) → enzyme_TAGAH1819Z1819Z160_rev. enzymeForm_TAGAH1819Z1819Z160_rev_cplx_x(374), no gene assigned.
- 1.14123 cplx_x(378) → enzyme_TAGAH1819Z1819Z160. enzymeForm_TAGAH1819Z1819Z160_cplx_x(378), no gene assigned.
- 1.14123 cplx_x(378) → enzyme_TAGAH1819Z1819Z160_rev. enzymeForm_TAGAH1819Z1819Z160_rev_cplx_x(378), no gene assigned.
- 0.794914 cplx_x(379) → enzyme_TAGAH1819Z1819Z160. enzymeForm_TAGAH1819Z1819Z160_cplx_x(379), no gene assigned.
- 0.794914 cplx_x(379) → enzyme_TAGAH1819Z1819Z160_rev. enzymeForm_TAGAH1819Z1819Z160_rev_cplx_x(379), no gene assigned.
- 0.695166 cplx_x(371) → enzyme_TAGAH1819Z1819Z160. enzymeForm_TAGAH1819Z1819Z160_cplx_x(371), no gene assigned.
- 0.695166 cplx_x(371) → enzyme_TAGAH1819Z1819Z160_rev. enzymeForm_TAGAH1819Z1819Z160_rev_cplx_x(371), no gene assigned.
- 2.22102 cplx_x(366) → enzyme_TAGAH1819Z1819Z180. enzymeForm_TAGAH1819Z1819Z180_cplx_x(366), no gene assigned.
- 2.22102 cplx_x(366) → enzyme_TAGAH1819Z1819Z180_rev. enzymeForm_TAGAH1819Z1819Z180_rev_cplx_x(366), no gene assigned.
- 0.63196 cplx_x(367) → enzyme_TAGAH1819Z1819Z180. enzymeForm_TAGAH1819Z1819Z180_cplx_x(367), no gene assigned.
- 0.63196 cplx_x(367) → enzyme_TAGAH1819Z1819Z180_rev. enzymeForm_TAGAH1819Z1819Z180_rev_cplx_x(367), no gene assigned.
- 1.33801 cplx_x(376) → enzyme_TAGAH1819Z1819Z180. enzymeForm_TAGAH1819Z1819Z180_cplx_x(376), no gene assigned.
- 1.33801 cplx_x(376) → enzyme_TAGAH1819Z1819Z180_rev. enzymeForm_TAGAH1819Z1819Z180_rev_cplx_x(376), no gene assigned.
- 1.39147 cplx_x(377) → enzyme_TAGAH1819Z1819Z180. enzymeForm_TAGAH1819Z1819Z180_cplx_x(377), no gene assigned.
- 1.39147 cplx_x(377) → enzyme_TAGAH1819Z1819Z180_rev. enzymeForm_TAGAH1819Z1819Z180_rev_cplx_x(377), no gene assigned.
- 1.13457 cplx_x(373) → enzyme_TAGAH1819Z1819Z180. enzymeForm_TAGAH1819Z1819Z180_cplx_x(373), no gene assigned.
- 1.13457 cplx_x(373) → enzyme_TAGAH1819Z1819Z180_rev. enzymeForm_TAGAH1819Z1819Z180_rev_cplx_x(373), no gene assigned.
- 0.721914 cplx_x(368) → enzyme_TAGAH1819Z1819Z180. enzymeForm_TAGAH1819Z1819Z180_cplx_x(368), no gene assigned.
- 0.721914 cplx_x(368) → enzyme_TAGAH1819Z1819Z180_rev. enzymeForm_TAGAH1819Z1819Z180_rev_cplx_x(368), no gene assigned.
- 1.10087 cplx_x(369) → enzyme_TAGAH1819Z1819Z180. enzymeForm_TAGAH1819Z1819Z180_cplx_x(369), no gene assigned.
- 1.10087 cplx_x(369) → enzyme_TAGAH1819Z1819Z180_rev. enzymeForm_TAGAH1819Z1819Z180_rev_cplx_x(369), no gene assigned.
- 0.43589 cplx_x(370) → enzyme_TAGAH1819Z1819Z180. enzymeForm_TAGAH1819Z1819Z180_cplx_x(370), no gene assigned.
- 0.43589 cplx_x(370) → enzyme_TAGAH1819Z1819Z180_rev. enzymeForm_TAGAH1819Z1819Z180_rev_cplx_x(370), no gene assigned.
- 0.815345 cplx_x(372) → enzyme_TAGAH1819Z1819Z180. enzymeForm_TAGAH1819Z1819Z180_cplx_x(372), no gene assigned.
- 0.815345 cplx_x(372) → enzyme_TAGAH1819Z1819Z180_rev. enzymeForm_TAGAH1819Z1819Z180_rev_cplx_x(372), no gene assigned.
- 0.606585 cplx_x(375) → enzyme_TAGAH1819Z1819Z180. enzymeForm_TAGAH1819Z1819Z180_cplx_x(375), no gene assigned.
- 0.606585 cplx_x(375) → enzyme_TAGAH1819Z1819Z180_rev. enzymeForm_TAGAH1819Z1819Z180_rev_cplx_x(375), no gene assigned.
- 1.12682 cplx_x(374) → enzyme_TAGAH1819Z1819Z180. enzymeForm_TAGAH1819Z1819Z180_cplx_x(374), no gene assigned.
- 1.12682 cplx_x(374) → enzyme_TAGAH1819Z1819Z180_rev. enzymeForm_TAGAH1819Z1819Z180_rev_cplx_x(374), no gene assigned.
- 1.14123 cplx_x(378) → enzyme_TAGAH1819Z1819Z180. enzymeForm_TAGAH1819Z1819Z180_cplx_x(378), no gene assigned.
- 1.14123 cplx_x(378) → enzyme_TAGAH1819Z1819Z180_rev. enzymeForm_TAGAH1819Z1819Z180_rev_cplx_x(378), no gene assigned.
- 0.794914 cplx_x(379) → enzyme_TAGAH1819Z1819Z180. enzymeForm_TAGAH1819Z1819Z180_cplx_x(379), no gene assigned.
- 0.794914 cplx_x(379) → enzyme_TAGAH1819Z1819Z180_rev. enzymeForm_TAGAH1819Z1819Z180_rev_cplx_x(379), no gene assigned.
- 0.695166 cplx_x(371) → enzyme_TAGAH1819Z1819Z180. enzymeForm_TAGAH1819Z1819Z180_cplx_x(371), no gene assigned.
- 0.695166 cplx_x(371) → enzyme_TAGAH1819Z1819Z180_rev. enzymeForm_TAGAH1819Z1819Z180_rev_cplx_x(371), no gene assigned.
- 2.22102 cplx_x(366) → enzyme_TAGAH1819Z1819Z18111Z. enzymeForm_TAGAH1819Z1819Z18111Z_cplx_x(366), no gene assigned.
- 2.22102 cplx_x(366) → enzyme_TAGAH1819Z1819Z18111Z_rev. enzymeForm_TAGAH1819Z1819Z18111Z_rev_cplx_x(366), no gene assigned.
- 0.63196 cplx_x(367) → enzyme_TAGAH1819Z1819Z18111Z. enzymeForm_TAGAH1819Z1819Z18111Z_cplx_x(367), no gene assigned.
- 0.63196 cplx_x(367) → enzyme_TAGAH1819Z1819Z18111Z_rev. enzymeForm_TAGAH1819Z1819Z18111Z_rev_cplx_x(367), no gene assigned.
- 1.33801 cplx_x(376) → enzyme_TAGAH1819Z1819Z18111Z. enzymeForm_TAGAH1819Z1819Z18111Z_cplx_x(376), no gene assigned.
- 1.33801 cplx_x(376) → enzyme_TAGAH1819Z1819Z18111Z_rev. enzymeForm_TAGAH1819Z1819Z18111Z_rev_cplx_x(376), no gene assigned.
- 1.39147 cplx_x(377) → enzyme_TAGAH1819Z1819Z18111Z. enzymeForm_TAGAH1819Z1819Z18111Z_cplx_x(377), no gene assigned.
- 1.39147 cplx_x(377) → enzyme_TAGAH1819Z1819Z18111Z_rev. enzymeForm_TAGAH1819Z1819Z18111Z_rev_cplx_x(377), no gene assigned.
- 1.13457 cplx_x(373) → enzyme_TAGAH1819Z1819Z18111Z. enzymeForm_TAGAH1819Z1819Z18111Z_cplx_x(373), no gene assigned.
- 1.13457 cplx_x(373) → enzyme_TAGAH1819Z1819Z18111Z_rev. enzymeForm_TAGAH1819Z1819Z18111Z_rev_cplx_x(373), no gene assigned.
- 0.721914 cplx_x(368) → enzyme_TAGAH1819Z1819Z18111Z. enzymeForm_TAGAH1819Z1819Z18111Z_cplx_x(368), no gene assigned.
- 0.721914 cplx_x(368) → enzyme_TAGAH1819Z1819Z18111Z_rev. enzymeForm_TAGAH1819Z1819Z18111Z_rev_cplx_x(368), no gene assigned.
- 1.10087 cplx_x(369) → enzyme_TAGAH1819Z1819Z18111Z. enzymeForm_TAGAH1819Z1819Z18111Z_cplx_x(369), no gene assigned.
- 1.10087 cplx_x(369) → enzyme_TAGAH1819Z1819Z18111Z_rev. enzymeForm_TAGAH1819Z1819Z18111Z_rev_cplx_x(369), no gene assigned.
- 0.43589 cplx_x(370) → enzyme_TAGAH1819Z1819Z18111Z. enzymeForm_TAGAH1819Z1819Z18111Z_cplx_x(370), no gene assigned.
- 0.43589 cplx_x(370) → enzyme_TAGAH1819Z1819Z18111Z_rev. enzymeForm_TAGAH1819Z1819Z18111Z_rev_cplx_x(370), no gene assigned.
- 0.815345 cplx_x(372) → enzyme_TAGAH1819Z1819Z18111Z. enzymeForm_TAGAH1819Z1819Z18111Z_cplx_x(372), no gene assigned.
- 0.815345 cplx_x(372) → enzyme_TAGAH1819Z1819Z18111Z_rev. enzymeForm_TAGAH1819Z1819Z18111Z_rev_cplx_x(372), no gene assigned.
- 0.606585 cplx_x(375) → enzyme_TAGAH1819Z1819Z18111Z. enzymeForm_TAGAH1819Z1819Z18111Z_cplx_x(375), no gene assigned.
- 0.606585 cplx_x(375) → enzyme_TAGAH1819Z1819Z18111Z_rev. enzymeForm_TAGAH1819Z1819Z18111Z_rev_cplx_x(375), no gene assigned.
- 1.12682 cplx_x(374) → enzyme_TAGAH1819Z1819Z18111Z. enzymeForm_TAGAH1819Z1819Z18111Z_cplx_x(374), no gene assigned.
- 1.12682 cplx_x(374) → enzyme_TAGAH1819Z1819Z18111Z_rev. enzymeForm_TAGAH1819Z1819Z18111Z_rev_cplx_x(374), no gene assigned.
- 1.14123 cplx_x(378) → enzyme_TAGAH1819Z1819Z18111Z. enzymeForm_TAGAH1819Z1819Z18111Z_cplx_x(378), no gene assigned.
- 1.14123 cplx_x(378) → enzyme_TAGAH1819Z1819Z18111Z_rev. enzymeForm_TAGAH1819Z1819Z18111Z_rev_cplx_x(378), no gene assigned.
- 0.794914 cplx_x(379) → enzyme_TAGAH1819Z1819Z18111Z. enzymeForm_TAGAH1819Z1819Z18111Z_cplx_x(379), no gene assigned.
- 0.794914 cplx_x(379) → enzyme_TAGAH1819Z1819Z18111Z_rev. enzymeForm_TAGAH1819Z1819Z18111Z_rev_cplx_x(379), no gene assigned.
- 0.695166 cplx_x(371) → enzyme_TAGAH1819Z1819Z18111Z. enzymeForm_TAGAH1819Z1819Z18111Z_cplx_x(371), no gene assigned.
- 0.695166 cplx_x(371) → enzyme_TAGAH1819Z1819Z18111Z_rev. enzymeForm_TAGAH1819Z1819Z18111Z_rev_cplx_x(371), no gene assigned.
- 2.22102 cplx_x(366) → enzyme_TAGAH1819Z1819Z1819Z. enzymeForm_TAGAH1819Z1819Z1819Z_cplx_x(366), no gene assigned.
- 2.22102 cplx_x(366) → enzyme_TAGAH1819Z1819Z1819Z_rev. enzymeForm_TAGAH1819Z1819Z1819Z_rev_cplx_x(366), no gene assigned.
- 0.63196 cplx_x(367) → enzyme_TAGAH1819Z1819Z1819Z. enzymeForm_TAGAH1819Z1819Z1819Z_cplx_x(367), no gene assigned.
- 0.63196 cplx_x(367) → enzyme_TAGAH1819Z1819Z1819Z_rev. enzymeForm_TAGAH1819Z1819Z1819Z_rev_cplx_x(367), no gene assigned.
- 1.33801 cplx_x(376) → enzyme_TAGAH1819Z1819Z1819Z. enzymeForm_TAGAH1819Z1819Z1819Z_cplx_x(376), no gene assigned.
- 1.33801 cplx_x(376) → enzyme_TAGAH1819Z1819Z1819Z_rev. enzymeForm_TAGAH1819Z1819Z1819Z_rev_cplx_x(376), no gene assigned.
- 1.39147 cplx_x(377) → enzyme_TAGAH1819Z1819Z1819Z. enzymeForm_TAGAH1819Z1819Z1819Z_cplx_x(377), no gene assigned.
- 1.39147 cplx_x(377) → enzyme_TAGAH1819Z1819Z1819Z_rev. enzymeForm_TAGAH1819Z1819Z1819Z_rev_cplx_x(377), no gene assigned.
- 1.13457 cplx_x(373) → enzyme_TAGAH1819Z1819Z1819Z. enzymeForm_TAGAH1819Z1819Z1819Z_cplx_x(373), no gene assigned.
- 1.13457 cplx_x(373) → enzyme_TAGAH1819Z1819Z1819Z_rev. enzymeForm_TAGAH1819Z1819Z1819Z_rev_cplx_x(373), no gene assigned.
- 0.721914 cplx_x(368) → enzyme_TAGAH1819Z1819Z1819Z. enzymeForm_TAGAH1819Z1819Z1819Z_cplx_x(368), no gene assigned.
- 0.721914 cplx_x(368) → enzyme_TAGAH1819Z1819Z1819Z_rev. enzymeForm_TAGAH1819Z1819Z1819Z_rev_cplx_x(368), no gene assigned.
- 1.10087 cplx_x(369) → enzyme_TAGAH1819Z1819Z1819Z. enzymeForm_TAGAH1819Z1819Z1819Z_cplx_x(369), no gene assigned.
- 1.10087 cplx_x(369) → enzyme_TAGAH1819Z1819Z1819Z_rev. enzymeForm_TAGAH1819Z1819Z1819Z_rev_cplx_x(369), no gene assigned.
- 0.43589 cplx_x(370) → enzyme_TAGAH1819Z1819Z1819Z. enzymeForm_TAGAH1819Z1819Z1819Z_cplx_x(370), no gene assigned.
- 0.43589 cplx_x(370) → enzyme_TAGAH1819Z1819Z1819Z_rev. enzymeForm_TAGAH1819Z1819Z1819Z_rev_cplx_x(370), no gene assigned.
- 0.815345 cplx_x(372) → enzyme_TAGAH1819Z1819Z1819Z. enzymeForm_TAGAH1819Z1819Z1819Z_cplx_x(372), no gene assigned.
- 0.815345 cplx_x(372) → enzyme_TAGAH1819Z1819Z1819Z_rev. enzymeForm_TAGAH1819Z1819Z1819Z_rev_cplx_x(372), no gene assigned.
- 0.606585 cplx_x(375) → enzyme_TAGAH1819Z1819Z1819Z. enzymeForm_TAGAH1819Z1819Z1819Z_cplx_x(375), no gene assigned.
- 0.606585 cplx_x(375) → enzyme_TAGAH1819Z1819Z1819Z_rev. enzymeForm_TAGAH1819Z1819Z1819Z_rev_cplx_x(375), no gene assigned.
- 1.12682 cplx_x(374) → enzyme_TAGAH1819Z1819Z1819Z. enzymeForm_TAGAH1819Z1819Z1819Z_cplx_x(374), no gene assigned.
- 1.12682 cplx_x(374) → enzyme_TAGAH1819Z1819Z1819Z_rev. enzymeForm_TAGAH1819Z1819Z1819Z_rev_cplx_x(374), no gene assigned.
- 1.14123 cplx_x(378) → enzyme_TAGAH1819Z1819Z1819Z. enzymeForm_TAGAH1819Z1819Z1819Z_cplx_x(378), no gene assigned.
- 1.14123 cplx_x(378) → enzyme_TAGAH1819Z1819Z1819Z_rev. enzymeForm_TAGAH1819Z1819Z1819Z_rev_cplx_x(378), no gene assigned.
- 0.794914 cplx_x(379) → enzyme_TAGAH1819Z1819Z1819Z. enzymeForm_TAGAH1819Z1819Z1819Z_cplx_x(379), no gene assigned.
- 0.794914 cplx_x(379) → enzyme_TAGAH1819Z1819Z1819Z_rev. enzymeForm_TAGAH1819Z1819Z1819Z_rev_cplx_x(379), no gene assigned.
- 0.695166 cplx_x(371) → enzyme_TAGAH1819Z1819Z1819Z. enzymeForm_TAGAH1819Z1819Z1819Z_cplx_x(371), no gene assigned.
- 0.695166 cplx_x(371) → enzyme_TAGAH1819Z1819Z1819Z_rev. enzymeForm_TAGAH1819Z1819Z1819Z_rev_cplx_x(371), no gene assigned.
- 2.22102 cplx_x(366) → enzyme_TAGAH1819Z1819Z1835Z9Z12Z. enzymeForm_TAGAH1819Z1819Z1835Z9Z12Z_cplx_x(366), no gene assigned.
- 2.22102 cplx_x(366) → enzyme_TAGAH1819Z1819Z1835Z9Z12Z_rev. enzymeForm_TAGAH1819Z1819Z1835Z9Z12Z_rev_cplx_x(366), no gene assigned.
- 0.63196 cplx_x(367) → enzyme_TAGAH1819Z1819Z1835Z9Z12Z. enzymeForm_TAGAH1819Z1819Z1835Z9Z12Z_cplx_x(367), no gene assigned.
- 0.63196 cplx_x(367) → enzyme_TAGAH1819Z1819Z1835Z9Z12Z_rev. enzymeForm_TAGAH1819Z1819Z1835Z9Z12Z_rev_cplx_x(367), no gene assigned.
- 1.33801 cplx_x(376) → enzyme_TAGAH1819Z1819Z1835Z9Z12Z. enzymeForm_TAGAH1819Z1819Z1835Z9Z12Z_cplx_x(376), no gene assigned.
- 1.33801 cplx_x(376) → enzyme_TAGAH1819Z1819Z1835Z9Z12Z_rev. enzymeForm_TAGAH1819Z1819Z1835Z9Z12Z_rev_cplx_x(376), no gene assigned.
- 1.39147 cplx_x(377) → enzyme_TAGAH1819Z1819Z1835Z9Z12Z. enzymeForm_TAGAH1819Z1819Z1835Z9Z12Z_cplx_x(377), no gene assigned.
- 1.39147 cplx_x(377) → enzyme_TAGAH1819Z1819Z1835Z9Z12Z_rev. enzymeForm_TAGAH1819Z1819Z1835Z9Z12Z_rev_cplx_x(377), no gene assigned.
- 1.13457 cplx_x(373) → enzyme_TAGAH1819Z1819Z1835Z9Z12Z. enzymeForm_TAGAH1819Z1819Z1835Z9Z12Z_cplx_x(373), no gene assigned.
- 1.13457 cplx_x(373) → enzyme_TAGAH1819Z1819Z1835Z9Z12Z_rev. enzymeForm_TAGAH1819Z1819Z1835Z9Z12Z_rev_cplx_x(373), no gene assigned.
- 0.721914 cplx_x(368) → enzyme_TAGAH1819Z1819Z1835Z9Z12Z. enzymeForm_TAGAH1819Z1819Z1835Z9Z12Z_cplx_x(368), no gene assigned.
- 0.721914 cplx_x(368) → enzyme_TAGAH1819Z1819Z1835Z9Z12Z_rev. enzymeForm_TAGAH1819Z1819Z1835Z9Z12Z_rev_cplx_x(368), no gene assigned.
- 1.10087 cplx_x(369) → enzyme_TAGAH1819Z1819Z1835Z9Z12Z. enzymeForm_TAGAH1819Z1819Z1835Z9Z12Z_cplx_x(369), no gene assigned.
- 1.10087 cplx_x(369) → enzyme_TAGAH1819Z1819Z1835Z9Z12Z_rev. enzymeForm_TAGAH1819Z1819Z1835Z9Z12Z_rev_cplx_x(369), no gene assigned.
- 0.43589 cplx_x(370) → enzyme_TAGAH1819Z1819Z1835Z9Z12Z. enzymeForm_TAGAH1819Z1819Z1835Z9Z12Z_cplx_x(370), no gene assigned.
- 0.43589 cplx_x(370) → enzyme_TAGAH1819Z1819Z1835Z9Z12Z_rev. enzymeForm_TAGAH1819Z1819Z1835Z9Z12Z_rev_cplx_x(370), no gene assigned.
- 0.815345 cplx_x(372) → enzyme_TAGAH1819Z1819Z1835Z9Z12Z. enzymeForm_TAGAH1819Z1819Z1835Z9Z12Z_cplx_x(372), no gene assigned.
- 0.815345 cplx_x(372) → enzyme_TAGAH1819Z1819Z1835Z9Z12Z_rev. enzymeForm_TAGAH1819Z1819Z1835Z9Z12Z_rev_cplx_x(372), no gene assigned.
- 0.606585 cplx_x(375) → enzyme_TAGAH1819Z1819Z1835Z9Z12Z. enzymeForm_TAGAH1819Z1819Z1835Z9Z12Z_cplx_x(375), no gene assigned.
- 0.606585 cplx_x(375) → enzyme_TAGAH1819Z1819Z1835Z9Z12Z_rev. enzymeForm_TAGAH1819Z1819Z1835Z9Z12Z_rev_cplx_x(375), no gene assigned.
- 1.12682 cplx_x(374) → enzyme_TAGAH1819Z1819Z1835Z9Z12Z. enzymeForm_TAGAH1819Z1819Z1835Z9Z12Z_cplx_x(374), no gene assigned.
- 1.12682 cplx_x(374) → enzyme_TAGAH1819Z1819Z1835Z9Z12Z_rev. enzymeForm_TAGAH1819Z1819Z1835Z9Z12Z_rev_cplx_x(374), no gene assigned.
- 1.14123 cplx_x(378) → enzyme_TAGAH1819Z1819Z1835Z9Z12Z. enzymeForm_TAGAH1819Z1819Z1835Z9Z12Z_cplx_x(378), no gene assigned.
- 1.14123 cplx_x(378) → enzyme_TAGAH1819Z1819Z1835Z9Z12Z_rev. enzymeForm_TAGAH1819Z1819Z1835Z9Z12Z_rev_cplx_x(378), no gene assigned.
- 0.794914 cplx_x(379) → enzyme_TAGAH1819Z1819Z1835Z9Z12Z. enzymeForm_TAGAH1819Z1819Z1835Z9Z12Z_cplx_x(379), no gene assigned.
- 0.794914 cplx_x(379) → enzyme_TAGAH1819Z1819Z1835Z9Z12Z_rev. enzymeForm_TAGAH1819Z1819Z1835Z9Z12Z_rev_cplx_x(379), no gene assigned.
- 0.695166 cplx_x(371) → enzyme_TAGAH1819Z1819Z1835Z9Z12Z. enzymeForm_TAGAH1819Z1819Z1835Z9Z12Z_cplx_x(371), no gene assigned.
- 0.695166 cplx_x(371) → enzyme_TAGAH1819Z1819Z1835Z9Z12Z_rev. enzymeForm_TAGAH1819Z1819Z1835Z9Z12Z_rev_cplx_x(371), no gene assigned.
- 2.22102 cplx_x(366) → enzyme_TAGAH1819Z1819Z1845Z9Z12Z15Z. enzymeForm_TAGAH1819Z1819Z1845Z9Z12Z15Z_cplx_x(366), no gene assigned.
- 2.22102 cplx_x(366) → enzyme_TAGAH1819Z1819Z1845Z9Z12Z15Z_rev. enzymeForm_TAGAH1819Z1819Z1845Z9Z12Z15Z_rev_cplx_x(366), no gene assigned.
- 0.63196 cplx_x(367) → enzyme_TAGAH1819Z1819Z1845Z9Z12Z15Z. enzymeForm_TAGAH1819Z1819Z1845Z9Z12Z15Z_cplx_x(367), no gene assigned.
- 0.63196 cplx_x(367) → enzyme_TAGAH1819Z1819Z1845Z9Z12Z15Z_rev. enzymeForm_TAGAH1819Z1819Z1845Z9Z12Z15Z_rev_cplx_x(367), no gene assigned.
- 1.33801 cplx_x(376) → enzyme_TAGAH1819Z1819Z1845Z9Z12Z15Z. enzymeForm_TAGAH1819Z1819Z1845Z9Z12Z15Z_cplx_x(376), no gene assigned.
- 1.33801 cplx_x(376) → enzyme_TAGAH1819Z1819Z1845Z9Z12Z15Z_rev. enzymeForm_TAGAH1819Z1819Z1845Z9Z12Z15Z_rev_cplx_x(376), no gene assigned.
- 1.39147 cplx_x(377) → enzyme_TAGAH1819Z1819Z1845Z9Z12Z15Z. enzymeForm_TAGAH1819Z1819Z1845Z9Z12Z15Z_cplx_x(377), no gene assigned.
- 1.39147 cplx_x(377) → enzyme_TAGAH1819Z1819Z1845Z9Z12Z15Z_rev. enzymeForm_TAGAH1819Z1819Z1845Z9Z12Z15Z_rev_cplx_x(377), no gene assigned.
- 1.13457 cplx_x(373) → enzyme_TAGAH1819Z1819Z1845Z9Z12Z15Z. enzymeForm_TAGAH1819Z1819Z1845Z9Z12Z15Z_cplx_x(373), no gene assigned.
- 1.13457 cplx_x(373) → enzyme_TAGAH1819Z1819Z1845Z9Z12Z15Z_rev. enzymeForm_TAGAH1819Z1819Z1845Z9Z12Z15Z_rev_cplx_x(373), no gene assigned.
- 0.721914 cplx_x(368) → enzyme_TAGAH1819Z1819Z1845Z9Z12Z15Z. enzymeForm_TAGAH1819Z1819Z1845Z9Z12Z15Z_cplx_x(368), no gene assigned.
- 0.721914 cplx_x(368) → enzyme_TAGAH1819Z1819Z1845Z9Z12Z15Z_rev. enzymeForm_TAGAH1819Z1819Z1845Z9Z12Z15Z_rev_cplx_x(368), no gene assigned.
- 1.10087 cplx_x(369) → enzyme_TAGAH1819Z1819Z1845Z9Z12Z15Z. enzymeForm_TAGAH1819Z1819Z1845Z9Z12Z15Z_cplx_x(369), no gene assigned.
- 1.10087 cplx_x(369) → enzyme_TAGAH1819Z1819Z1845Z9Z12Z15Z_rev. enzymeForm_TAGAH1819Z1819Z1845Z9Z12Z15Z_rev_cplx_x(369), no gene assigned.
- 0.43589 cplx_x(370) → enzyme_TAGAH1819Z1819Z1845Z9Z12Z15Z. enzymeForm_TAGAH1819Z1819Z1845Z9Z12Z15Z_cplx_x(370), no gene assigned.
- 0.43589 cplx_x(370) → enzyme_TAGAH1819Z1819Z1845Z9Z12Z15Z_rev. enzymeForm_TAGAH1819Z1819Z1845Z9Z12Z15Z_rev_cplx_x(370), no gene assigned.
- 0.815345 cplx_x(372) → enzyme_TAGAH1819Z1819Z1845Z9Z12Z15Z. enzymeForm_TAGAH1819Z1819Z1845Z9Z12Z15Z_cplx_x(372), no gene assigned.
- 0.815345 cplx_x(372) → enzyme_TAGAH1819Z1819Z1845Z9Z12Z15Z_rev. enzymeForm_TAGAH1819Z1819Z1845Z9Z12Z15Z_rev_cplx_x(372), no gene assigned.
- 0.606585 cplx_x(375) → enzyme_TAGAH1819Z1819Z1845Z9Z12Z15Z. enzymeForm_TAGAH1819Z1819Z1845Z9Z12Z15Z_cplx_x(375), no gene assigned.
- 0.606585 cplx_x(375) → enzyme_TAGAH1819Z1819Z1845Z9Z12Z15Z_rev. enzymeForm_TAGAH1819Z1819Z1845Z9Z12Z15Z_rev_cplx_x(375), no gene assigned.
- 1.12682 cplx_x(374) → enzyme_TAGAH1819Z1819Z1845Z9Z12Z15Z. enzymeForm_TAGAH1819Z1819Z1845Z9Z12Z15Z_cplx_x(374), no gene assigned.
- 1.12682 cplx_x(374) → enzyme_TAGAH1819Z1819Z1845Z9Z12Z15Z_rev. enzymeForm_TAGAH1819Z1819Z1845Z9Z12Z15Z_rev_cplx_x(374), no gene assigned.
- 1.14123 cplx_x(378) → enzyme_TAGAH1819Z1819Z1845Z9Z12Z15Z. enzymeForm_TAGAH1819Z1819Z1845Z9Z12Z15Z_cplx_x(378), no gene assigned.
- 1.14123 cplx_x(378) → enzyme_TAGAH1819Z1819Z1845Z9Z12Z15Z_rev. enzymeForm_TAGAH1819Z1819Z1845Z9Z12Z15Z_rev_cplx_x(378), no gene assigned.
- 0.794914 cplx_x(379) → enzyme_TAGAH1819Z1819Z1845Z9Z12Z15Z. enzymeForm_TAGAH1819Z1819Z1845Z9Z12Z15Z_cplx_x(379), no gene assigned.
- 0.794914 cplx_x(379) → enzyme_TAGAH1819Z1819Z1845Z9Z12Z15Z_rev. enzymeForm_TAGAH1819Z1819Z1845Z9Z12Z15Z_rev_cplx_x(379), no gene assigned.
- 0.695166 cplx_x(371) → enzyme_TAGAH1819Z1819Z1845Z9Z12Z15Z. enzymeForm_TAGAH1819Z1819Z1845Z9Z12Z15Z_cplx_x(371), no gene assigned.
- 0.695166 cplx_x(371) → enzyme_TAGAH1819Z1819Z1845Z9Z12Z15Z_rev. enzymeForm_TAGAH1819Z1819Z1845Z9Z12Z15Z_rev_cplx_x(371), no gene assigned.
- 1.57869 cplx_x(264) → enzyme_NanoG0856_chl. enzymeForm_NanoG0856_chl_cplx_x(264), no gene assigned.
- 1.57869 cplx_x(264) → enzyme_NanoG0856_chl_rev. enzymeForm_NanoG0856_chl_rev_cplx_x(264), no gene assigned.
- 0.949771 cplx_x(142) → enzyme_NanoG0859_chl. enzymeForm_NanoG0859_chl_cplx_x(142), no gene assigned.
- 0.949771 cplx_x(142) → enzyme_NanoG0859_chl_rev. enzymeForm_NanoG0859_chl_rev_cplx_x(142), no gene assigned.
- 1.57869 cplx_x(264) → enzyme_NanoG0859_chl. enzymeForm_NanoG0859_chl_cplx_x(264), no gene assigned.
- 1.57869 cplx_x(264) → enzyme_NanoG0859_chl_rev. enzymeForm_NanoG0859_chl_rev_cplx_x(264), no gene assigned.
- 0.949771 cplx_x(142) → enzyme_NanoG0862_chl. enzymeForm_NanoG0862_chl_cplx_x(142), no gene assigned.
- 0.949771 cplx_x(142) → enzyme_NanoG0862_chl_rev. enzymeForm_NanoG0862_chl_rev_cplx_x(142), no gene assigned.
- 1.57869 cplx_x(264) → enzyme_NanoG0862_chl. enzymeForm_NanoG0862_chl_cplx_x(264), no gene assigned.
- 1.57869 cplx_x(264) → enzyme_NanoG0862_chl_rev. enzymeForm_NanoG0862_chl_rev_cplx_x(264), no gene assigned.
- 0.949771 cplx_x(142) → enzyme_NanoG1178_chl. enzymeForm_NanoG1178_chl_cplx_x(142), no gene assigned.
- 0.949771 cplx_x(142) → enzyme_NanoG1178_chl_rev. enzymeForm_NanoG1178_chl_rev_cplx_x(142), no gene assigned.
- 1.57869 cplx_x(264) → enzyme_NanoG1178_chl. enzymeForm_NanoG1178_chl_cplx_x(264), no gene assigned.
- 1.57869 cplx_x(264) → enzyme_NanoG1178_chl_rev. enzymeForm_NanoG1178_chl_rev_cplx_x(264), no gene assigned.
- 0.949771 cplx_x(142) → enzyme_NanoG1187_chl. enzymeForm_NanoG1187_chl_cplx_x(142), no gene assigned.
- 0.949771 cplx_x(142) → enzyme_NanoG1187_chl_rev. enzymeForm_NanoG1187_chl_rev_cplx_x(142), no gene assigned.
- 1.57869 cplx_x(264) → enzyme_NanoG1187_chl. enzymeForm_NanoG1187_chl_cplx_x(264), no gene assigned.
- 1.57869 cplx_x(264) → enzyme_NanoG1187_chl_rev. enzymeForm_NanoG1187_chl_rev_cplx_x(264), no gene assigned.
- 1.33801 cplx_x(376) → enzyme_NanoG1014_chl. enzymeForm_NanoG1014_chl_cplx_x(376), no gene assigned.
- 1.33801 cplx_x(376) → enzyme_NanoG1014_chl_rev. enzymeForm_NanoG1014_chl_rev_cplx_x(376), no gene assigned.
- 0.794914 cplx_x(379) → enzyme_NanoG1014_chl. enzymeForm_NanoG1014_chl_cplx_x(379), no gene assigned.
- 0.794914 cplx_x(379) → enzyme_NanoG1014_chl_rev. enzymeForm_NanoG1014_chl_rev_cplx_x(379), no gene assigned.
- 0.695166 cplx_x(371) → enzyme_NanoG1014_chl. enzymeForm_NanoG1014_chl_cplx_x(371), no gene assigned.
- 0.695166 cplx_x(371) → enzyme_NanoG1014_chl_rev. enzymeForm_NanoG1014_chl_rev_cplx_x(371), no gene assigned.
- 0.794914 cplx_x(379) → enzyme_@Chl_R02241_c226_h_chl. enzymeForm_@Chl_R02241_c226_h_chl_cplx_x(379), no gene assigned.
- 0.794914 cplx_x(379) → enzyme_@Chl_R02241_c226_h_chl_rev. enzymeForm_@Chl_R02241_c226_h_chl_rev_cplx_x(379), no gene assigned.
- 1.66501 cplx_x(357) → enzyme_@Chl_CRETINOLPMTACT_s_chl. enzymeForm_@Chl_CRETINOLPMTACT_s_chl_cplx_x(357), no gene assigned.
- 1.66501 cplx_x(357) → enzyme_@Chl_CRETINOLPMTACT_s_chl_rev. enzymeForm_@Chl_CRETINOLPMTACT_s_chl_rev_cplx_x(357), no gene assigned.
- 1.68167 cplx_x(354) → enzyme_@Chl_CRETINOLPMTACT_s_chl. enzymeForm_@Chl_CRETINOLPMTACT_s_chl_cplx_x(354), no gene assigned.
- 1.68167 cplx_x(354) → enzyme_@Chl_CRETINOLPMTACT_s_chl_rev. enzymeForm_@Chl_CRETINOLPMTACT_s_chl_rev_cplx_x(354), no gene assigned.
- 1.64895 cplx_x(356) → enzyme_@Chl_CRETINOLPMTACT_s_chl. enzymeForm_@Chl_CRETINOLPMTACT_s_chl_cplx_x(356), no gene assigned.
- 1.64895 cplx_x(356) → enzyme_@Chl_CRETINOLPMTACT_s_chl_rev. enzymeForm_@Chl_CRETINOLPMTACT_s_chl_rev_cplx_x(356), no gene assigned.
- 1.56949 cplx_x(355) → enzyme_@Chl_CRETINOLPMTACT_s_chl. enzymeForm_@Chl_CRETINOLPMTACT_s_chl_cplx_x(355), no gene assigned.
- 1.56949 cplx_x(355) → enzyme_@Chl_CRETINOLPMTACT_s_chl_rev. enzymeForm_@Chl_CRETINOLPMTACT_s_chl_rev_cplx_x(355), no gene assigned.
- 1.66501 cplx_x(357) → enzyme_@Chl_RETINOLACACT_s_chl. enzymeForm_@Chl_RETINOLACACT_s_chl_cplx_x(357), no gene assigned.
- 1.66501 cplx_x(357) → enzyme_@Chl_RETINOLACACT_s_chl_rev. enzymeForm_@Chl_RETINOLACACT_s_chl_rev_cplx_x(357), no gene assigned.
- 1.68167 cplx_x(354) → enzyme_@Chl_RETINOLACACT_s_chl. enzymeForm_@Chl_RETINOLACACT_s_chl_cplx_x(354), no gene assigned.
- 1.68167 cplx_x(354) → enzyme_@Chl_RETINOLACACT_s_chl_rev. enzymeForm_@Chl_RETINOLACACT_s_chl_rev_cplx_x(354), no gene assigned.
- 1.64895 cplx_x(356) → enzyme_@Chl_RETINOLACACT_s_chl. enzymeForm_@Chl_RETINOLACACT_s_chl_cplx_x(356), no gene assigned.
- 1.64895 cplx_x(356) → enzyme_@Chl_RETINOLACACT_s_chl_rev. enzymeForm_@Chl_RETINOLACACT_s_chl_rev_cplx_x(356), no gene assigned.
- 1.56949 cplx_x(355) → enzyme_@Chl_RETINOLACACT_s_chl. enzymeForm_@Chl_RETINOLACACT_s_chl_cplx_x(355), no gene assigned.
- 1.56949 cplx_x(355) → enzyme_@Chl_RETINOLACACT_s_chl_rev. enzymeForm_@Chl_RETINOLACACT_s_chl_rev_cplx_x(355), no gene assigned.
- 1.66501 cplx_x(357) → enzyme_@Chl_TRETINOLPMTACT_s_chl. enzymeForm_@Chl_TRETINOLPMTACT_s_chl_cplx_x(357), no gene assigned.
- 1.66501 cplx_x(357) → enzyme_@Chl_TRETINOLPMTACT_s_chl_rev. enzymeForm_@Chl_TRETINOLPMTACT_s_chl_rev_cplx_x(357), no gene assigned.
- 1.68167 cplx_x(354) → enzyme_@Chl_TRETINOLPMTACT_s_chl. enzymeForm_@Chl_TRETINOLPMTACT_s_chl_cplx_x(354), no gene assigned.
- 1.68167 cplx_x(354) → enzyme_@Chl_TRETINOLPMTACT_s_chl_rev. enzymeForm_@Chl_TRETINOLPMTACT_s_chl_rev_cplx_x(354), no gene assigned.
- 1.64895 cplx_x(356) → enzyme_@Chl_TRETINOLPMTACT_s_chl. enzymeForm_@Chl_TRETINOLPMTACT_s_chl_cplx_x(356), no gene assigned.
- 1.64895 cplx_x(356) → enzyme_@Chl_TRETINOLPMTACT_s_chl_rev. enzymeForm_@Chl_TRETINOLPMTACT_s_chl_rev_cplx_x(356), no gene assigned.
- 1.56949 cplx_x(355) → enzyme_@Chl_TRETINOLPMTACT_s_chl. enzymeForm_@Chl_TRETINOLPMTACT_s_chl_cplx_x(355), no gene assigned.
- 1.56949 cplx_x(355) → enzyme_@Chl_TRETINOLPMTACT_s_chl_rev. enzymeForm_@Chl_TRETINOLPMTACT_s_chl_rev_cplx_x(355), no gene assigned.